Pathway: Fatty acid metabolism - Mycolicibacterium smegmatis MC2 155
KEGG pathway msg01212
Organism: Mycolicibacterium smegmatis MC2 155 (Prokaryotes > Bacteria > Actinomycetota > Mycolicibacterium)
Derived from the reference map by orthology, which does not show that the pathway is active here.
Class: Pathway map

Fatty acid biosynthesis, elongation (module M00083, complete in this genome):
1. Acetyl-[acyl-carrier protein] + Malonyl-[acyl-carrier protein] => Acetoacetyl-[acp]. Acetyl-[acyl-carrier protein] + Malonyl-[acyl-carrier protein] <=> Acetoacetyl-[acp] + CO2 + Acyl-carrier protein (R04355, EC 2.3.1.-). Catalysed by fatty acid synthase, bacteria type: MSMEI_4637.
2. Acetoacetyl-[acp] => (3R)-3-Hydroxybutanoyl-[acyl-carrier protein]. (3R)-3-Hydroxybutanoyl-[acyl-carrier protein] + NADP+ <=> Acetoacetyl-[acp] + NADPH + H+ (R04533, EC 1.1.1.100, 2.3.1.-). Catalysed by 3-oxoacyl-[acyl-carrier protein] reductase: MSMEI_0262, fabG4 (MSMEI_0365), MSMEI_0698, MSMEI_0763, MSMEI_1125, MSMEI_1984, fabG2 (MSMEI_2154), MSMEI_2476, MSMEI_3733, MSMEI_3957, MSMEI_4065, MSMEI_4071, MSMEI_4250, MSMEI_4711, MSMEI_4725, MSMEI_5157, MSMEI_5851; fatty acid synthase, bacteria type: MSMEI_4637.
3. (3R)-3-Hydroxybutanoyl-[acyl-carrier protein] => But-2-enoyl-[acyl-carrier protein]. (3R)-3-Hydroxybutanoyl-[acyl-carrier protein] <=> But-2-enoyl-[acyl-carrier protein] + H2O (R04428, EC 2.3.1.-). Catalysed by fatty acid synthase, bacteria type: MSMEI_4637.
4. But-2-enoyl-[acyl-carrier protein] => Butyryl-[acp]. Butyryl-[acp] + NAD+ <=> But-2-enoyl-[acyl-carrier protein] + NADH + H+ (R04429, EC 2.3.1.-). Catalysed by fatty acid synthase, bacteria type: MSMEI_4637.
5. Butyryl-[acp] + Malonyl-[acyl-carrier protein] => 3-Oxohexanoyl-[acp]. Butyryl-[acp] + Malonyl-[acyl-carrier protein] <=> 3-Oxohexanoyl-[acp] + CO2 + Acyl-carrier protein (R04952, EC 2.3.1.-). Catalysed by fatty acid synthase, bacteria type: MSMEI_4637.
6. 3-Oxohexanoyl-[acp] => (3R)-3-Hydroxyhexanoyl-[acyl-carrier protein]. (3R)-3-Hydroxyhexanoyl-[acyl-carrier protein] + NADP+ <=> 3-Oxohexanoyl-[acp] + NADPH + H+ (R04953, EC 1.1.1.100, 2.3.1.-). Catalysed by 3-oxoacyl-[acyl-carrier protein] reductase: MSMEI_0262, fabG4, MSMEI_0698, MSMEI_0763, MSMEI_1125, MSMEI_1984, fabG2, MSMEI_2476, MSMEI_3733, MSMEI_3957, MSMEI_4065, MSMEI_4071, MSMEI_4250, MSMEI_4711, MSMEI_4725, MSMEI_5157, MSMEI_5851; fatty acid synthase, bacteria type: MSMEI_4637.
7. (3R)-3-Hydroxyhexanoyl-[acyl-carrier protein] => trans-Hex-2-enoyl-[acp]. (3R)-3-Hydroxyhexanoyl-[acyl-carrier protein] <=> trans-Hex-2-enoyl-[acp] + H2O (R04954, EC 2.3.1.-). Catalysed by fatty acid synthase, bacteria type: MSMEI_4637.
8. trans-Hex-2-enoyl-[acp] => Hexanoyl-[acp]. Hexanoyl-[acp] + NAD+ <=> trans-Hex-2-enoyl-[acp] + NADH + H+ (R04955, EC 2.3.1.-). Catalysed by fatty acid synthase, bacteria type: MSMEI_4637.
9. Hexanoyl-[acp] + Malonyl-[acyl-carrier protein] => 3-Oxooctanoyl-[acp]. Hexanoyl-[acp] + Malonyl-[acyl-carrier protein] <=> 3-Oxooctanoyl-[acp] + CO2 + Acyl-carrier protein (R04957, EC 2.3.1.-). Catalysed by fatty acid synthase, bacteria type: MSMEI_4637.
10. 3-Oxooctanoyl-[acp] => (3R)-3-Hydroxyoctanoyl-[acyl-carrier protein]. (3R)-3-Hydroxyoctanoyl-[acyl-carrier protein] + NADP+ <=> 3-Oxooctanoyl-[acp] + NADPH + H+ (R04536, EC 1.1.1.100, 2.3.1.-). Catalysed by 3-oxoacyl-[acyl-carrier protein] reductase: MSMEI_0262, fabG4, MSMEI_0698, MSMEI_0763, MSMEI_1125, MSMEI_1984, fabG2, MSMEI_2476, MSMEI_3733, MSMEI_3957, MSMEI_4065, MSMEI_4071, MSMEI_4250, MSMEI_4711, MSMEI_4725, MSMEI_5157, MSMEI_5851; fatty acid synthase, bacteria type: MSMEI_4637.
11. (3R)-3-Hydroxyoctanoyl-[acyl-carrier protein] => trans-Oct-2-enoyl-[acp]. (3R)-3-Hydroxyoctanoyl-[acyl-carrier protein] <=> trans-Oct-2-enoyl-[acp] + H2O (R04537, EC 2.3.1.-). Catalysed by fatty acid synthase, bacteria type: MSMEI_4637.
12. trans-Oct-2-enoyl-[acp] => Octanoyl-[acp]. Octanoyl-[acp] + NAD+ <=> trans-Oct-2-enoyl-[acp] + NADH + H+ (R04958, EC 2.3.1.-). Catalysed by fatty acid synthase, bacteria type: MSMEI_4637.
13. Octanoyl-[acp] + Malonyl-[acyl-carrier protein] => 3-Oxodecanoyl-[acp]. Octanoyl-[acp] + Malonyl-[acyl-carrier protein] <=> 3-Oxodecanoyl-[acp] + CO2 + Acyl-carrier protein (R04960, EC 2.3.1.-). Catalysed by fatty acid synthase, bacteria type: MSMEI_4637.
14. 3-Oxodecanoyl-[acp] => (3R)-3-Hydroxydecanoyl-[acyl-carrier protein]. (3R)-3-Hydroxydecanoyl-[acyl-carrier protein] + NADP+ <=> 3-Oxodecanoyl-[acp] + NADPH (R04534, EC 1.1.1.100, 2.3.1.-). Catalysed by 3-oxoacyl-[acyl-carrier protein] reductase: MSMEI_0262, fabG4, MSMEI_0698, MSMEI_0763, MSMEI_1125, MSMEI_1984, fabG2, MSMEI_2476, MSMEI_3733, MSMEI_3957, MSMEI_4065, MSMEI_4071, MSMEI_4250, MSMEI_4711, MSMEI_4725, MSMEI_5157, MSMEI_5851; fatty acid synthase, bacteria type: MSMEI_4637.
15. (3R)-3-Hydroxydecanoyl-[acyl-carrier protein] => trans-Dec-2-enoyl-[acp]. (3R)-3-Hydroxydecanoyl-[acyl-carrier protein] <=> trans-Dec-2-enoyl-[acp] + H2O (R04535, EC 2.3.1.-). Catalysed by fatty acid synthase, bacteria type: MSMEI_4637.
16. trans-Dec-2-enoyl-[acp] => Decanoyl-[acp]. Decanoyl-[acp] + NAD+ <=> trans-Dec-2-enoyl-[acp] + NADH + H+ (R04961, EC 2.3.1.-). Catalysed by fatty acid synthase, bacteria type: MSMEI_4637.
17. Decanoyl-[acp] + Malonyl-[acyl-carrier protein] => 3-Oxododecanoyl-[acp]. Decanoyl-[acp] + Malonyl-[acyl-carrier protein] <=> 3-Oxododecanoyl-[acp] + CO2 + Acyl-carrier protein (R04963, EC 2.3.1.-). Catalysed by fatty acid synthase, bacteria type: MSMEI_4637.
18. 3-Oxododecanoyl-[acp] => (3R)-3-Hydroxydodecanoyl-[acyl-carrier protein]. (3R)-3-Hydroxydodecanoyl-[acyl-carrier protein] + NADP+ <=> 3-Oxododecanoyl-[acp] + NADPH + H+ (R04964, EC 1.1.1.100, 2.3.1.-). Catalysed by 3-oxoacyl-[acyl-carrier protein] reductase: MSMEI_0262, fabG4, MSMEI_0698, MSMEI_0763, MSMEI_1125, MSMEI_1984, fabG2, MSMEI_2476, MSMEI_3733, MSMEI_3957, MSMEI_4065, MSMEI_4071, MSMEI_4250, MSMEI_4711, MSMEI_4725, MSMEI_5157, MSMEI_5851; fatty acid synthase, bacteria type: MSMEI_4637.
19. (3R)-3-Hydroxydodecanoyl-[acyl-carrier protein] => trans-Dodec-2-enoyl-[acp]. (3R)-3-Hydroxydodecanoyl-[acyl-carrier protein] <=> trans-Dodec-2-enoyl-[acp] + H2O (R04965, EC 2.3.1.-). Catalysed by fatty acid synthase, bacteria type: MSMEI_4637.
20. trans-Dodec-2-enoyl-[acp] => Dodecanoyl-[acyl-carrier protein]. Dodecanoyl-[acyl-carrier protein] + NAD+ <=> trans-Dodec-2-enoyl-[acp] + NADH + H+ (R04724, EC 2.3.1.-). Catalysed by fatty acid synthase, bacteria type: MSMEI_4637.
21. Dodecanoyl-[acyl-carrier protein] + Malonyl-[acyl-carrier protein] => 3-Oxotetradecanoyl-[acp]. Dodecanoyl-[acyl-carrier protein] + Malonyl-[acyl-carrier protein] <=> 3-Oxotetradecanoyl-[acp] + CO2 + Acyl-carrier protein (R04726, EC 2.3.1.-). Catalysed by fatty acid synthase, bacteria type: MSMEI_4637.
22. 3-Oxotetradecanoyl-[acp] => (3R)-3-Hydroxytetradecanoyl-[acyl-carrier protein]. (3R)-3-Hydroxytetradecanoyl-[acyl-carrier protein] + NADP+ <=> 3-Oxotetradecanoyl-[acp] + NADPH + H+ (R04566, EC 1.1.1.100, 2.3.1.-). Catalysed by 3-oxoacyl-[acyl-carrier protein] reductase: MSMEI_0262, fabG4, MSMEI_0698, MSMEI_0763, MSMEI_1125, MSMEI_1984, fabG2, MSMEI_2476, MSMEI_3733, MSMEI_3957, MSMEI_4065, MSMEI_4071, MSMEI_4250, MSMEI_4711, MSMEI_4725, MSMEI_5157, MSMEI_5851; fatty acid synthase, bacteria type: MSMEI_4637.
23. (3R)-3-Hydroxytetradecanoyl-[acyl-carrier protein] => trans-Tetradec-2-enoyl-[acp]. (3R)-3-Hydroxytetradecanoyl-[acyl-carrier protein] <=> trans-Tetradec-2-enoyl-[acp] + H2O (R04568, EC 2.3.1.-). Catalysed by fatty acid synthase, bacteria type: MSMEI_4637.
24. trans-Tetradec-2-enoyl-[acp] => Tetradecanoyl-[acp]. Tetradecanoyl-[acp] + NAD+ <=> trans-Tetradec-2-enoyl-[acp] + NADH + H+ (R04966, EC 2.3.1.-). Catalysed by fatty acid synthase, bacteria type: MSMEI_4637.
25. Tetradecanoyl-[acp] + Malonyl-[acyl-carrier protein] => 3-Oxohexadecanoyl-[acp]. Tetradecanoyl-[acp] + Malonyl-[acyl-carrier protein] <=> 3-Oxohexadecanoyl-[acp] + CO2 + Acyl-carrier protein (R04968, EC 2.3.1.-). Catalysed by fatty acid synthase, bacteria type: MSMEI_4637.
26. 3-Oxohexadecanoyl-[acp] => (3R)-3-Hydroxypalmitoyl-[acyl-carrier protein]. (3R)-3-Hydroxypalmitoyl-[acyl-carrier protein] + NADP+ <=> 3-Oxohexadecanoyl-[acp] + NADPH + H+ (R04543, EC 1.1.1.100, 2.3.1.-). Catalysed by 3-oxoacyl-[acyl-carrier protein] reductase: MSMEI_0262, fabG4, MSMEI_0698, MSMEI_0763, MSMEI_1125, MSMEI_1984, fabG2, MSMEI_2476, MSMEI_3733, MSMEI_3957, MSMEI_4065, MSMEI_4071, MSMEI_4250, MSMEI_4711, MSMEI_4725, MSMEI_5157, MSMEI_5851; fatty acid synthase, bacteria type: MSMEI_4637.
27. (3R)-3-Hydroxypalmitoyl-[acyl-carrier protein] => trans-Hexadec-2-enoyl-[acp]. (3R)-3-Hydroxypalmitoyl-[acyl-carrier protein] <=> trans-Hexadec-2-enoyl-[acp] + H2O (R04544, EC 2.3.1.-). Catalysed by fatty acid synthase, bacteria type: MSMEI_4637.
28. trans-Hexadec-2-enoyl-[acp] => Hexadecanoyl-[acp]. Hexadecanoyl-[acp] + NAD+ <=> trans-Hexadec-2-enoyl-[acp] + NADH + H+ (R04969, EC 2.3.1.-). Catalysed by fatty acid synthase, bacteria type: MSMEI_4637.

beta-Oxidation (module M00087, complete in this genome):
1. Palmitoyl-CoA => trans-Hexadec-2-enoyl-CoA. Palmitoyl-CoA + FAD <=> trans-Hexadec-2-enoyl-CoA + FADH2 (R01279, EC 1.3.3.6, 1.3.8.7, 1.3.8.8). Catalysed by acyl-CoA oxidase: MSMEI_4364; acyl-CoA dehydrogenase: MSMEI_0098, MSMEI_0516, MSMEI_0650, MSMEI_2025, fadE23 (MSMEI_2035), MSMEI_2804, MSMEI_3313, MSMEI_3977, MSMEI_4702, MSMEI_4708, MSMEI_4712, fadE13 (MSMEI_5339); long-chain-acyl-CoA dehydrogenase: MSMEI_5062.
2. trans-Hexadec-2-enoyl-CoA <=> (S)-3-Hydroxyhexadecanoyl-CoA. (S)-3-Hydroxyhexadecanoyl-CoA <=> trans-Hexadec-2-enoyl-CoA + H2O (R04738, EC 4.2.1.17). Catalysed by enoyl-CoA hydratase: echA17 (MSMEI_1018), echA17 (MSMEI_2269), echA12 (MSMEI_3058), MSMEI_4592, echA8 (MSMEI_5138); 3-hydroxyacyl-CoA dehydrogenase / enoyl-CoA hydratase / 3-hydroxybutyryl-CoA epimerase: fadB (MSMEI_5568).
3. (S)-3-Hydroxyhexadecanoyl-CoA <=> 3-Oxopalmitoyl-CoA. (S)-3-Hydroxyhexadecanoyl-CoA + NAD+ <=> 3-Oxopalmitoyl-CoA + NADH + H+ (R04737, EC 1.1.1.35). Catalysed by 3-hydroxyacyl-CoA dehydrogenase / enoyl-CoA hydratase / 3-hydroxybutyryl-CoA epimerase: fadB.
4. 3-Oxopalmitoyl-CoA <=> Tetradecanoyl-CoA + Acetyl-CoA. Tetradecanoyl-CoA + Acetyl-CoA <=> CoA + 3-Oxopalmitoyl-CoA (R03991, EC 2.3.1.16). Catalysed by acetyl-CoA acyltransferase: fadA6 (MSMEI_2937), MSMEI_4709, MSMEI_5064, fadA5 (MSMEI_5835), fadA6 (MSMEI_5848).
5. Tetradecanoyl-CoA => trans-Tetradec-2-enoyl-CoA. Tetradecanoyl-CoA + FAD <=> trans-Tetradec-2-enoyl-CoA + FADH2 (R03990, EC 1.3.3.6, 1.3.8.7, 1.3.8.8). Catalysed by acyl-CoA oxidase: MSMEI_4364; acyl-CoA dehydrogenase: MSMEI_0098, MSMEI_0516, MSMEI_0650, MSMEI_2025, fadE23, MSMEI_2804, MSMEI_3313, MSMEI_3977, MSMEI_4702, MSMEI_4708, MSMEI_4712, fadE13; long-chain-acyl-CoA dehydrogenase: MSMEI_5062.
6. trans-Tetradec-2-enoyl-CoA <=> (S)-3-Hydroxytetradecanoyl-CoA. (S)-3-Hydroxytetradecanoyl-CoA <=> trans-Tetradec-2-enoyl-CoA + H2O (R04740, EC 4.2.1.17). Catalysed by enoyl-CoA hydratase: echA17, echA12, MSMEI_4592, echA8; 3-hydroxyacyl-CoA dehydrogenase / enoyl-CoA hydratase / 3-hydroxybutyryl-CoA epimerase: fadB.
7. (S)-3-Hydroxytetradecanoyl-CoA <=> 3-Oxotetradecanoyl-CoA. (S)-3-Hydroxytetradecanoyl-CoA + NAD+ <=> 3-Oxotetradecanoyl-CoA + NADH (R04739, EC 1.1.1.35). Catalysed by 3-hydroxyacyl-CoA dehydrogenase / enoyl-CoA hydratase / 3-hydroxybutyryl-CoA epimerase: fadB.
8. 3-Oxotetradecanoyl-CoA <=> Lauroyl-CoA + Acetyl-CoA. Lauroyl-CoA + Acetyl-CoA <=> CoA + 3-Oxotetradecanoyl-CoA (R03858, EC 2.3.1.16). Catalysed by acetyl-CoA acyltransferase: fadA6, MSMEI_4709, MSMEI_5064, fadA5.
9. Lauroyl-CoA => 2-trans-Dodecenoyl-CoA. Lauroyl-CoA + FAD <=> 2-trans-Dodecenoyl-CoA + FADH2 (R03857, EC 1.3.3.6, 1.3.8.7, 1.3.8.8). Catalysed by acyl-CoA oxidase: MSMEI_4364; acyl-CoA dehydrogenase: MSMEI_0098, MSMEI_0516, MSMEI_0650, MSMEI_2025, fadE23, MSMEI_2804, MSMEI_3313, MSMEI_3977, MSMEI_4702, MSMEI_4708, MSMEI_4712, fadE13; long-chain-acyl-CoA dehydrogenase: MSMEI_5062.
10. 2-trans-Dodecenoyl-CoA <=> (S)-3-Hydroxydodecanoyl-CoA. (S)-3-Hydroxydodecanoyl-CoA <=> 2-trans-Dodecenoyl-CoA + H2O (R04170, EC 4.2.1.17). Catalysed by enoyl-CoA hydratase: echA17, echA12, MSMEI_4592, echA8; 3-hydroxyacyl-CoA dehydrogenase / enoyl-CoA hydratase / 3-hydroxybutyryl-CoA epimerase: fadB.
11. (S)-3-Hydroxydodecanoyl-CoA <=> 3-Oxododecanoyl-CoA. (S)-3-Hydroxydodecanoyl-CoA + NAD+ <=> 3-Oxododecanoyl-CoA + NADH + H+ (R04741, EC 1.1.1.35). Catalysed by 3-hydroxyacyl-CoA dehydrogenase / enoyl-CoA hydratase / 3-hydroxybutyryl-CoA epimerase: fadB.
12. 3-Oxododecanoyl-CoA <=> Decanoyl-CoA + Acetyl-CoA. Decanoyl-CoA + Acetyl-CoA <=> CoA + 3-Oxododecanoyl-CoA (R04742, EC 2.3.1.16). Catalysed by acetyl-CoA acyltransferase: fadA6, MSMEI_4709, MSMEI_5064, fadA5.
13. Decanoyl-CoA => trans-Dec-2-enoyl-CoA. Decanoyl-CoA + FAD <=> trans-Dec-2-enoyl-CoA + FADH2 (R04754, EC 1.3.3.6, 1.3.8.7, 1.3.8.8). Catalysed by acyl-CoA oxidase: MSMEI_4364; acyl-CoA dehydrogenase: MSMEI_0098, MSMEI_0516, MSMEI_0650, MSMEI_2025, fadE23, MSMEI_2804, MSMEI_3313, MSMEI_3977, MSMEI_4702, MSMEI_4708, MSMEI_4712, fadE13; long-chain-acyl-CoA dehydrogenase: MSMEI_5062.
14. trans-Dec-2-enoyl-CoA <=> (S)-Hydroxydecanoyl-CoA. (S)-Hydroxydecanoyl-CoA <=> trans-Dec-2-enoyl-CoA + H2O (R04744, EC 4.2.1.17). Catalysed by enoyl-CoA hydratase: echA17, echA12, MSMEI_4592, echA8; 3-hydroxyacyl-CoA dehydrogenase / enoyl-CoA hydratase / 3-hydroxybutyryl-CoA epimerase: fadB.
15. (S)-Hydroxydecanoyl-CoA <=> 3-Oxodecanoyl-CoA. Reaction R04743. No gene is listed for this step.
16. 3-Oxodecanoyl-CoA <=> Octanoyl-CoA + Acetyl-CoA. Octanoyl-CoA + Acetyl-CoA <=> CoA + 3-Oxodecanoyl-CoA (R03778, EC 2.3.1.16). Catalysed by acetyl-CoA acyltransferase: fadA6, MSMEI_4709, MSMEI_5064, fadA5.
17. Octanoyl-CoA => trans-Oct-2-enoyl-CoA. Octanoyl-CoA + FAD <=> trans-Oct-2-enoyl-CoA + FADH2 (R03777, EC 1.3.3.6, 1.3.8.7, 1.3.8.8). Catalysed by acyl-CoA oxidase: MSMEI_4364; acyl-CoA dehydrogenase: MSMEI_0098, MSMEI_0516, MSMEI_0650, MSMEI_2025, fadE23, MSMEI_2804, MSMEI_3313, MSMEI_3977, MSMEI_4702, MSMEI_4708, MSMEI_4712, fadE13; long-chain-acyl-CoA dehydrogenase: MSMEI_5062.
18. trans-Oct-2-enoyl-CoA <=> (S)-3-Hydroxyoctanoyl-CoA. (S)-3-Hydroxyoctanoyl-CoA <=> trans-Oct-2-enoyl-CoA + H2O (R04746, EC 4.2.1.17). Catalysed by enoyl-CoA hydratase: echA17, echA12, MSMEI_4592, echA8; 3-hydroxyacyl-CoA dehydrogenase / enoyl-CoA hydratase / 3-hydroxybutyryl-CoA epimerase: fadB.
19. (S)-3-Hydroxyoctanoyl-CoA <=> 3-Oxooctanoyl-CoA. (S)-3-Hydroxyoctanoyl-CoA + NAD+ <=> 3-Oxooctanoyl-CoA + NADH + H+ (R04745, EC 1.1.1.35). Catalysed by 3-hydroxyacyl-CoA dehydrogenase / enoyl-CoA hydratase / 3-hydroxybutyryl-CoA epimerase: fadB.
20. 3-Oxooctanoyl-CoA <=> Hexanoyl-CoA + Acetyl-CoA. Hexanoyl-CoA + Acetyl-CoA <=> CoA + 3-Oxooctanoyl-CoA (R04747, EC 2.3.1.16). Catalysed by acetyl-CoA acyltransferase: fadA6, MSMEI_4709, MSMEI_5064, fadA5.
21. Hexanoyl-CoA => trans-Hex-2-enoyl-CoA. Hexanoyl-CoA + FAD <=> trans-Hex-2-enoyl-CoA + FADH2 (R04751, EC 1.3.3.6, 1.3.8.7, 1.3.8.8). Catalysed by acyl-CoA oxidase: MSMEI_4364; acyl-CoA dehydrogenase: MSMEI_0098, MSMEI_0516, MSMEI_0650, MSMEI_2025, fadE23, MSMEI_2804, MSMEI_3313, MSMEI_3977, MSMEI_4702, MSMEI_4708, MSMEI_4712, fadE13; long-chain-acyl-CoA dehydrogenase: MSMEI_5062.
22. trans-Hex-2-enoyl-CoA <=> (S)-Hydroxyhexanoyl-CoA. (S)-Hydroxyhexanoyl-CoA <=> trans-Hex-2-enoyl-CoA + H2O (R04749, EC 4.2.1.17). Catalysed by enoyl-CoA hydratase: echA17, echA12, MSMEI_4592, echA8; 3-hydroxyacyl-CoA dehydrogenase / enoyl-CoA hydratase / 3-hydroxybutyryl-CoA epimerase: fadB.
23. (S)-Hydroxyhexanoyl-CoA <=> 3-Oxohexanoyl-CoA. (S)-Hydroxyhexanoyl-CoA + NAD+ <=> 3-Oxohexanoyl-CoA + NADH + H+ (R04748, EC 1.1.1.35). Catalysed by 3-hydroxyacyl-CoA dehydrogenase / enoyl-CoA hydratase / 3-hydroxybutyryl-CoA epimerase: fadB.
24. 3-Oxohexanoyl-CoA <=> Butanoyl-CoA + Acetyl-CoA. Acetyl-CoA + Butanoyl-CoA <=> CoA + 3-Oxohexanoyl-CoA (R01177, EC 2.3.1.16, 2.3.1.9). Catalysed by acetyl-CoA C-acetyltransferase: fadA2 (MSMEI_0366), MSMEI_1856, MSMEI_2155, MSMEI_2171, MSMEI_2182, MSMEI_3524, MSMEI_4793, fadA3 (MSMEI_5134), MSMEI_5369, MSMEI_5458, MSMEI_5569, ltp3 (MSMEI_5763); acetyl-CoA acyltransferase: fadA6, MSMEI_4709, MSMEI_5064, fadA5.
25. Butanoyl-CoA <=> Crotonoyl-CoA. Butanoyl-CoA + FAD <=> FADH2 + Crotonoyl-CoA (R01175, EC 1.3.3.6, 1.3.8.7). Catalysed by acyl-CoA oxidase: MSMEI_4364; acyl-CoA dehydrogenase: MSMEI_0098, MSMEI_0516, MSMEI_0650, MSMEI_2025, fadE23, MSMEI_2804, MSMEI_3313, MSMEI_3977, MSMEI_4702, MSMEI_4708, MSMEI_4712, fadE13.
26. Crotonoyl-CoA <=> (S)-3-Hydroxybutanoyl-CoA. (S)-3-Hydroxybutanoyl-CoA <=> Crotonoyl-CoA + H2O (R03026, EC 4.2.1.17). Catalysed by enoyl-CoA hydratase: echA17, echA12, MSMEI_4592, echA8; 3-hydroxyacyl-CoA dehydrogenase / enoyl-CoA hydratase / 3-hydroxybutyryl-CoA epimerase: fadB.
27. (S)-3-Hydroxybutanoyl-CoA <=> Acetoacetyl-CoA. (S)-3-Hydroxybutanoyl-CoA + NAD+ <=> Acetoacetyl-CoA + NADH + H+ (R01975, EC 1.1.1.35). Catalysed by 3-hydroxyacyl-CoA dehydrogenase / enoyl-CoA hydratase / 3-hydroxybutyryl-CoA epimerase: fadB.
28. Acetoacetyl-CoA <=> Acetyl-CoA. 2 Acetyl-CoA <=> CoA + Acetoacetyl-CoA (R00238, EC 2.3.1.16, 2.3.1.9). Catalysed by acetyl-CoA C-acetyltransferase: fadA2, MSMEI_1856, MSMEI_2155, MSMEI_2171, MSMEI_2182, MSMEI_3524, MSMEI_4793, fadA3, MSMEI_5369, MSMEI_5458, MSMEI_5569, ltp3; acetyl-CoA acyltransferase: fadA6, MSMEI_4709, MSMEI_5064, fadA5.

Fatty acid biosynthesis, initiation (module M00082, complete in this genome):
1. Acetyl-CoA => Malonyl-CoA. ATP + Acetyl-CoA + HCO3- <=> ADP + Orthophosphate + Malonyl-CoA (R00742, EC 6.4.1.2). Catalysed by acetyl-CoA carboxylase biotin carboxyl carrier protein: MSMEI_1876; acetyl-CoA/propionyl-CoA/long-chain acyl-CoA carboxylase, biotin carboxylase, biotin carboxyl carrier protein: accA3 (MSMEI_1762); acetyl-CoA/propionyl-CoA carboxylase carboxyl transferase subunit: accD6 (MSMEI_4229).
2. Malonyl-CoA => Malonyl-[acyl-carrier protein]. Malonyl-CoA + Acyl-carrier protein <=> CoA + Malonyl-[acyl-carrier protein] (R01626, EC 2.3.1.39, 2.3.1.-). Catalysed by [acyl-carrier-protein] S-malonyltransferase: MSMEI_1323, fabD (MSMEI_4225); fatty acid synthase, bacteria type: MSMEI_4637.
3. From the substrate of step 1: Acetyl-CoA => Acetyl-[acyl-carrier protein]. Acetyl-CoA + Acyl-carrier protein <=> CoA + Acetyl-[acyl-carrier protein] (R01624, EC 2.3.1.-). Catalysed by fatty acid synthase, bacteria type: MSMEI_4637.
4. Acetyl-[acyl-carrier protein] + Malonyl-[acyl-carrier protein] => Acetoacetyl-[acp]. Reaction R04355 (MSMEI_4637), as in step 1 of module M00083.
- Alternative to steps 3-4: Acetyl-CoA + Malonyl-[acyl-carrier protein] => Acetoacetyl-[acp]. Acetyl-CoA + Malonyl-[acyl-carrier protein] <=> Acetoacetyl-[acp] + CoA + CO2 (R10707, EC 2.3.1.180). Catalysed by 3-oxoacyl-[acyl-carrier-protein] synthase III: MSMEI_1454, MSMEI_3861, MSMEI_3862.

Further reactions:
- (6Z,9Z,12Z,15Z,18Z,21Z)-Tetracosahexaenoyl-CoA => (2E,6Z,9Z,12Z,15Z,18Z,21Z)-Tetracosaheptaenoyl-CoA. (6Z,9Z,12Z,15Z,18Z,21Z)-Tetracosahexaenoyl-CoA + Oxygen <=> (2E,6Z,9Z,12Z,15Z,18Z,21Z)-Tetracosaheptaenoyl-CoA + Hydrogen peroxide (R07934, EC 1.3.3.6). Catalysed by acyl-CoA oxidase: MSMEI_4364.
- (6Z,9Z,12Z,15Z,18Z)-Tetracosapentaenoyl-CoA => (2E,6Z,9Z,12Z,15Z,18Z)-Tetracosahexaenoyl-CoA. (6Z,9Z,12Z,15Z,18Z)-Tetracosapentaenoyl-CoA + Oxygen <=> (2E,6Z,9Z,12Z,15Z,18Z)-Tetracosahexaenoyl-CoA + Hydrogen peroxide (R07950, EC 1.3.3.6). Catalysed by acyl-CoA oxidase: MSMEI_4364.
- Hexadecanoic acid => Palmitoyl-CoA. ATP + Hexadecanoic acid + CoA <=> AMP + Palmitoyl-CoA + Diphosphate (R01280, EC 6.2.1.3). Catalysed by long-chain-fatty-acid---CoA ligase: MSMEI_4153.
- Hexadecanoyl-[acp] => 3-Oxostearoyl-[acp]. Hexadecanoyl-[acp] + Malonyl-[acyl-carrier protein] <=> 3-Oxostearoyl-[acp] + Acyl-carrier protein + CO2 (R07762, EC 2.3.1.-). Catalysed by fatty acid synthase, bacteria type: MSMEI_4637.
- 3-Oxostearoyl-[acp] => (3R)-3-Hydroxyoctadecanoyl-[acyl-carrier protein]. 3-Oxostearoyl-[acp] + NADPH + H+ <=> (3R)-3-Hydroxyoctadecanoyl-[acyl-carrier protein] + NADP+ (R07763, EC 1.1.1.100, 2.3.1.-). Catalysed by 3-oxoacyl-[acyl-carrier protein] reductase: MSMEI_0262, fabG4, MSMEI_0698, MSMEI_0763, MSMEI_1125, MSMEI_1984, fabG2, MSMEI_2476, MSMEI_3733, MSMEI_3957, MSMEI_4065, MSMEI_4071, MSMEI_4250, MSMEI_4711, MSMEI_4725, MSMEI_5157, MSMEI_5851; fatty acid synthase, bacteria type: MSMEI_4637.
- (3R)-3-Hydroxyoctadecanoyl-[acyl-carrier protein] => (2E)-Octadecenoyl-[acp]. (3R)-3-Hydroxyoctadecanoyl-[acyl-carrier protein] <=> (2E)-Octadecenoyl-[acp] + H2O (R07764, EC 2.3.1.-). Catalysed by fatty acid synthase, bacteria type: MSMEI_4637.
- (2E)-Octadecenoyl-[acp] => Octadecanoyl-[acyl-carrier protein]. (2E)-Octadecenoyl-[acp] + NADH + H+ <=> Octadecanoyl-[acyl-carrier protein] + NAD+ (R07765, EC 2.3.1.-). Catalysed by fatty acid synthase, bacteria type: MSMEI_4637.
- Links Octadecanoyl-[acyl-carrier protein] and Oleoyl-[acyl-carrier protein]. Octadecanoyl-[acyl-carrier protein] + 2 Reduced ferredoxin + Oxygen + 2 H+ <=> Oleoyl-[acyl-carrier protein] + 2 Oxidized ferredoxin + 2 H2O (R03370, EC 1.14.19.2). Catalysed by acyl-[acyl-carrier protein] desaturase: des (MSMEI_5619); acyl-[acyl-carrier protein] desaturase: desA2 (MSMEI_5110).
- Hexadecanoyl-[acp] => Palmitoyl-CoA. Hexadecanoyl-[acp] + CoA <=> Palmitoyl-CoA + Acyl-carrier protein (R10700, EC 2.3.1.-). Catalysed by fatty acid synthase, bacteria type: MSMEI_4637.
- Links Stearoyl-CoA and Oleoyl-CoA. Stearoyl-CoA + NADPH + H+ + Oxygen <=> Oleoyl-CoA + NADP+ + 2 H2O (R12048, EC 1.14.19.-). Catalysed by NADPH-dependent stearoyl-CoA 9-desaturase: MSMEI_1177, MSMEI_1703, MSMEI_1846, MSMEI_6653; stearoyl-CoA 9-desaturase NADPH oxidoreductase: MSMEI_1702, MSMEI_1845, MSMEI_6654.

Modules complete in this genome:
- beta-Oxidation, acyl-CoA synthesis (M00086)
- Fatty acid biosynthesis, initiation (M00082)
- Fatty acid biosynthesis, elongation (M00083)
- beta-Oxidation (M00087)
